One subsystem of AGORA2 Helicobacter pylori Puno135, a genome-scale metabolic model of Helicobacter pylori Puno135, version 2.01: 20 reactions and 17 genes.
Reactions are grouped by the subsystem they have in other AGORA2 strains.

reaction | equation | compartment | EC | gene rule | PMID
arabinose isomerase | D-Arabinose ⇌ D-ribulose | cytoplasm | 5.3.1.3 | - | -
D-ribulokinase (reversible) | ATP + D-ribulose ⇌ ADP + H+ + D-ribulose 5-phosphate(2-) | cytoplasm | 2.7.1.16, 2.7.1.47 | WP_000733650.1 or HPPN135_RS00525 | -
Ribulose 5-Phosphate 3-Epimerase | D-ribulose 5-phosphate(2-) ⇌ D-xylulose 5-phosphate(2-) | cytoplasm | 5.1.3.1 | HPPN135_RS07640 or WP_000861455.1 | -
D-xylulose-5-phosphate:thiamin diphosphate glycolaldehydetransferase | H+ + Thiamine diphosphate + D-xylulose 5-phosphate(2-) ⇌ alpha,beta-Dihydroxyethyl-ThDP + Glyceraldehyde 3-phosphate | cytoplasm | - | WP_014537068.1 | -
Transaldolase | Glyceraldehyde 3-phosphate + Sedoheptulose 7-phosphate ⇌ D-Erythrose 4-phosphate + D-Fructose 6-phosphate | cytoplasm | 2.2.1.2 | 1055529.4.1506_41.peg | -
Sedoheptulose 1,7-bisphosphate D-glyceraldehyde-3-phosphate-lyase | Sedoheptulose 1,7-bisphosphate ⇌ Dihydroxyacetone phosphate + D-Erythrose 4-phosphate | cytoplasm | 4.1.2.13 | HPPN135_RS00860 | -
Transketolase | D-Erythrose 4-phosphate + D-xylulose 5-phosphate(2-) ⇌ D-Fructose 6-phosphate + Glyceraldehyde 3-phosphate | cytoplasm | 2.2.1.1 | 1055529.4.365_42.peg | -
Transketolase | alpha-D-Ribose 5-phosphate + D-xylulose 5-phosphate(2-) ⇌ Glyceraldehyde 3-phosphate + Sedoheptulose 7-phosphate | cytoplasm | 2.2.1.1 | 1055529.4.365_42.peg | -
Ribose-5-Phosphate Isomerase | alpha-D-Ribose 5-phosphate ⇌ D-ribulose 5-phosphate(2-) | cytoplasm | 5.3.1.6 | 1055529.4.559_40.peg | -
beta-D-Glucose-6-phosphateNADP+ 1-oxoreductase | beta-D-glucose 6-phosphate + NADP+ ⇌ 6-phospho-D-glucono-1,5-lactone + H+ + NADPH | cytoplasm | 1.1.1.49 | 1055529.4.1114_46.peg | -
Glucose 6-Phosphate Dehydrogenase | D-Glucose 6-phosphate + NADP+ ⇌ 6-phospho-D-glucono-1,5-lactone + H+ + NADPH | cytoplasm | 1.1.1.363, 1.1.1.49 | 1055529.4.1114_46.peg | -
6-Phosphogluconolactonase | 6-phospho-D-glucono-1,5-lactone + H2O → 6-Phospho-D-gluconate + H+ | cytoplasm | 3.1.1.31 | 1055529.4.1115_31.peg | -
6-phosphogluconate dehydratase | 6-Phospho-D-gluconate → 2-Dehydro-3-deoxy-D-gluconate 6-phosphate + H2O | cytoplasm | 4.2.1.12 | 1055529.4.1113_2.peg | -
2-dehydro-3-deoxy-phosphogluconate aldolase | 2-Dehydro-3-deoxy-D-gluconate 6-phosphate → Glyceraldehyde 3-phosphate + Pyruvate | cytoplasm | 4.1.2.14 | - | -
Glucose dehydrogenase (ubiquinone-8 as acceptor), periplasmatic | D-glucose [periplasm] + H2O [periplasm] + Ubiquinone-8 [cytoplasm] → D-gluconate [periplasm] + H+ [periplasm] + Ubiquinol-8 [cytoplasm] | several | - | - | -
gluconokinase | ATP + D-gluconate → 6-Phospho-D-gluconate + ADP + H+ | cytoplasm | 2.7.1.12 | - | -
ATP:Sedoheptulose 1-Phosphotransferase | Sedoheptulose + ATP ⇌ Sedoheptulose 1-phosphate + ADP + H+ | cytoplasm | 2.7.1.3 | WP_042357107.1 | -
Phosphopentomutase | alpha-D-Ribose 1-phosphate ⇌ alpha-D-Ribose 5-phosphate | cytoplasm | 5.4.2.-, 5.4.2.2, 5.4.2.7 | WP_001172251.1 or HPPN135_RS05890 | -
Phosphoribosylpyrophosphate Synthetase | ATP + alpha-D-Ribose 5-phosphate ⇌ AMP + H+ + 5-Phospho-alpha-D-ribose 1-diphosphate | cytoplasm | 2.7.6.1 | HPPN135_RS03555 or WP_001867498.1 | -
2-Deoxy-D-Ribose 1-Phosphate 1, 5-Phosphomutase Ec:5.4.2.7 | 2-Deoxy-D-ribose 1-phosphate ⇌ 2-deoxy-D-ribose 5-phosphate(2-) | cytoplasm | 5.4.2.7 | HPPN135_RS05890 or WP_001172251.1 | -

Subsystem: Pentose phosphate pathway